KBase model GCF_000737535.1: Terpenoid backbone biosynthesis
Organism: Synechococcus sp. KORDI-100
12 reactions and 7 genes.
The model file names no subsystems; reactions are grouped by the subsystem or pathway that their identifiers have in BiGG, VMH, KEGG or MetaCyc, so a group may be only a fragment of its pathway.

1. dimethyallyl diphosphate:NADP+ oxidoreductase (rxn04996_c0), EC 1.17.1.2
   NADPH + H+ + 1-Hydroxy-2-methyl-2-butenyl 4-diphosphate -> H2O + NADP + DMAPP  (cytosol)
   Genes: KR100_RS02455

2. Dimethylallyl-diphosphate:isopentenyl-diphosphate (rxn01213_c0), EC 2.5.1.1
   Isopentenyldiphosphate + DMAPP -> PPi + H+ + Geranyldiphosphate  (cytosol)
   Genes: KR100_RS05545

3. Geranyl-diphosphate:isopentenyl-diphosphate geranyltrans-transferase (rxn01466_c0), EC 2.5.1.10
   Isopentenyldiphosphate + Geranyldiphosphate -> PPi + H+ + Farnesyldiphosphate  (cytosol)
   Genes: KR100_RS07465 or KR100_RS05545

4. trans,trans-Farnesyl-diphosphate:isopentenyl-diphosphate farnesyltranstransferase (rxn01486_c0), EC 2.5.1.29
   Isopentenyldiphosphate + Farnesyldiphosphate -> PPi + H+ + Geranylgeranyl diphosphate  (cytosol)
   Genes: KR100_RS07465

5. Undecaprenyl diphosphate synthase (rxn09345_c0), EC 2.5.1.31
   8 Isopentenyldiphosphate + Farnesyldiphosphate <-> 8 PPi + 8 H+ + Bactoprenyl diphosphate  (cytosol)
   Genes: KR100_RS06955

6. 1-Deoxy-D-xylulose-5-phosphate isomeroreductase (rxn03958_c0), EC 1.1.1.267
   NADP + 2-C-methyl-D-erythritol4-phosphate <-> NADPH + H+ + 1-deoxy-D-xylulose5-phosphate  (cytosol)
   Genes: KR100_RS11185

7. 1-hydroxy-2-methyl-2-(E)-butenyl 4-diphosphate reductase (dmpp) (rxn08352_c0), EC 1.17.1.2
   NADH + H+ + 1-Hydroxy-2-methyl-2-butenyl 4-diphosphate -> H2O + NAD + DMAPP  (cytosol)
   Genes: KR100_RS02455

8. isopentenyl-diphosphate:NAD+ oxidoreductase (rxn08756_c0), EC 1.17.1.2
   NADH + H+ + 1-Hydroxy-2-methyl-2-butenyl 4-diphosphate -> H2O + NAD + Isopentenyldiphosphate  (cytosol)
   Genes: KR100_RS02455

9. CTP: 2-C-Methyl-D-erythritol 4-phosphate cytidylyltransferase (rxn03907_c0), EC 2.7.7.60
   CTP + 2-C-methyl-D-erythritol4-phosphate <-> PPi + 4--cytidine5-diphospho-2-C-methyl-D-erythritol  (cytosol)
   Genes: KR100_RS04405

10. ATP:4-(Cytidine 5'-diphospho)-2-C-methyl-D-erythritol 2-phosphotransferase (rxn03908_c0), EC 2.7.1.148
   ATP + 4--cytidine5-diphospho-2-C-methyl-D-erythritol <-> ADP + H+ + 2-phospho-4--cytidine5-diphospho-2-C-methyl-D-erythritol  (cytosol)
   Genes: KR100_RS08990

11. 2-Phospho-4-(cytidine 5'-diphospho)-2-C-methyl-D-erythritol CMP-lyase (cyclizing) (rxn03910_c0), EC 4.6.1.12
   2-phospho-4--cytidine5-diphospho-2-C-methyl-D-erythritol -> CMP + 2-C-methyl-D-erythritol2-4-cyclodiphosphate  (cytosol)

12. isopentenyl-diphosphate:NAD(P)+ oxidoreductase (rxn04113_c0), EC 1.17.1.2
   NADPH + H+ + 1-Hydroxy-2-methyl-2-butenyl 4-diphosphate -> H2O + NADP + Isopentenyldiphosphate  (cytosol)
   Genes: KR100_RS02455

Genes: KR100_RS02455, KR100_RS07465, KR100_RS11185, KR100_RS08990, KR100_RS04405, KR100_RS05545, KR100_RS06955